ubiquinol-8 biosynthesis (eukaryotic) in Bacteroides cellulosilyticus
Subsystem of 246787.0 (lanl/friendlyNets), a genome-scale metabolic model of Bacteroides cellulosilyticus. It holds 3 reactions.
The model file names no subsystems; reactions are grouped by the subsystem or pathway that their identifiers have in BiGG, VMH, KEGG or MetaCyc, so a group may be only a fragment of its pathway.

1. RXN-9277 (rxn25474_c0), EC 1.14.13.-
   NADPH + O2 + H+ + 3-Octaprenyl-4-hydroxybenzoate → 3,4-dihydroxy-5-all-trans-octaprenylbenzoate + H2O + NADP  (cytosol)

2. 3-octaprenyl-4,5-dihydroxybenzoate methyltransferase (rxn22114_c0), EC 2.1.1.114
   S-Adenosyl-L-methionine + 3,4-dihydroxy-5-all-trans-octaprenylbenzoate → S-Adenosyl-homocysteine + H+ + 3-(3,7,11,15,19,23-octamethyltetracosa-2,6,10,14,18,22-hexaenyl) -4-hydroxy-5-methoxy-benzoic acid  (cytosol)

3. RXN-9283 (rxn25479_c0), EC 4.1.1.-
   3-(3,7,11,15,19,23-octamethyltetracosa-2,6,10,14,18,22-hexaenyl) -4-hydroxy-5-methoxy-benzoic acid + H+ → CO2 + 2-Octaprenyl-6-methoxyphenol  (cytosol)